Organism: Homo sapiens
Category: Metabolic

Summary:
A triglyceride (TG, triacylglycerol, TAG, or triacylglyceride) is an ester derived from glycerol and three fatty acids. Triglycerides are the main constituents of body fat in humans and other animals, as well as vegetable fat. They are also present in the blood to enable the bidirectional transference of adipose fat and blood glucose from the liver, and are a major component of human skin oils. (Wikipedia) De novo biosynthesis of triglycerides is also known as the phosphatidic acid pathway, and it is mainly associated with the liver and adipose tissue. All membrane-localized enzymes are coloured dark green in the image. First, dihydroxyacetone phosphate (or glycerone phosphate) from glycolysis is used by the cytosolic enzyme glycerol-3-phosphate dehydrogenase [NAD(+)] to synthesize sn-glycerol 3-phosphate. Second, the mitochondrial outer membrane enzyme glycerol-3-phosphate acyltransferase esterifies an acyl-group to the sn-1 position of sn-glycerol 3-phosphate to form 1-acyl-sn-glycerol 3-phosphate (lysophosphatidic acid or LPA). The next three steps are localized to the endoplasmic reticulum membrane. The enzyme 1-acyl-sn-glycerol-3-phosphate acyltransferase converts LPA into phosphatidic acid (1,2-diacyl-sn-glycerol 3-phosphate) by esterifying an acyl-group to the sn-2 position of the glycerol backbone. Next, magnesium-dependent phosphatidate phosphatase catalyzes the conversion of phosphatidic acid into diacylglycerol. Last, the enzyme diacylglycerol O-acyltransferase synthesizes triacylglycerol from diacylglycerol and a fatty acyl-CoA.

Reactions:
1. NADH + Dihydroxyacetone phosphate + Hydrogen Ion => NAD + Glycerol 3-phosphate; catalysed by Glycerol-3-phosphate dehydrogenase [NAD(+)], cytoplasmic (GPD1)
2. Anteisoheneicosanoyl-CoA + Glycerol 3-phosphate => Coenzyme A + LPA(a-21:0/0:0); catalysed by Glycerol-3-phosphate acyltransferase 1, mitochondrial (GPAM)
3. Anteisoheneicosanoyl-CoA + LPA(a-21:0/0:0) => Coenzyme A + PA(a-21:0/a-21:0); catalysed by 1-acyl-sn-glycerol-3-phosphate acyltransferase alpha (AGPAT1)
4. Water + PA(a-21:0/a-21:0) => DG(a-21:0/a-21:0/0:0) + Phosphate; catalysed by Phosphatidate phosphatase LPIN1 (LPIN1)
5. DG(a-21:0/a-21:0/0:0) + Isononadecanoyl-CoA => Coenzyme A + TG(a-21:0/a-21:0/i-19:0); catalysed by Diacylglycerol O-acyltransferase 1 (DGAT1)

Linked pathways:
Glycolysis via Dihydroxyacetone phosphate

Proteins:
Glycerol-3-phosphate acyltransferase 1, mitochondrial (GPAM, Q9HCL2); Glycerol-3-phosphate dehydrogenase [NAD(+)], cytoplasmic (GPD1, P21695); 1-acyl-sn-glycerol-3-phosphate acyltransferase alpha (AGPAT1, Q99943); Diacylglycerol O-acyltransferase 1 (DGAT1, O75907); Phosphatidate phosphatase LPIN1 (LPIN1, Q14693)

Metabolites:
Anteisoheneicosanoyl-CoA; Coenzyme A; DG(a-21:0/a-21:0/0:0); Dihydroxyacetone phosphate; Glycerol 3-phosphate; Hydrogen Ion; Isononadecanoyl-CoA; LPA(a-21:0/0:0); NAD; NADH; PA(a-21:0/a-21:0); Phosphate; TG(a-21:0/a-21:0/i-19:0); Water

References:
PMID 18238778, PMID 21873652, PMID 16214399, PMID 8944226, PMID 24549054, PMID 7772607, PMID 14702039, PMID 17974005

Pathway: De Novo Triacylglycerol Biosynthesis TG(a-21:0/a-21:0/i-19:0) (SMP0038353, PW039257)